Cardiolipin Biosynthesis CL(20:5(5Z,8Z,11Z,14Z,17Z)/22:6(4Z,7Z,10Z,13Z,16Z,19Z)/16:0/18:1(9Z)) (SMP0287346)

Organism: Homo sapiens
Category: Metabolite Pathway / Metabolic

Description
Cardiolipin (CL) is an important component of the inner mitochondrial membrane where it constitutes about 20% of the total lipid composition. It is essential for the optimal function of numerous enzymes that are involved in mitochondrial energy metabolism (Wikipedia). Cardiolipin biosynthesis occurs mainly in the mitochondria, but there also exists an alternative synthesis route for CDP-diacylglycerol that takes place in the endoplasmic reticulum. This second route may supplement this pathway. All membrane-localized enzymes are coloured dark green in the image. First, dihydroxyacetone phosphate (or glycerone phosphate) from glycolysis is used by the cytosolic enzyme glycerol-3-phosphate dehydrogenase [NAD(+)] to synthesize sn-glycerol 3-phosphate. Second, the mitochondrial outer membrane enzyme glycerol-3-phosphate acyltransferase esterifies an acyl-group to the sn-1 position of sn-glycerol 3-phosphate to form 1-acyl-sn-glycerol 3-phosphate (lysophosphatidic acid or LPA). Third, the enzyme 1-acyl-sn-glycerol-3-phosphate acyltransferase converts LPA into phosphatidic acid (PA or 1,2-diacyl-sn-glycerol 3-phosphate) by esterifying an acyl-group to the sn-2 position of the glycerol backbone. PA is then transferred to the inner mitochondrial membrane to continue cardiolipin synthesis. Fourth, magnesium-dependent phosphatidate cytidylyltransferase catalyzes the conversion of PA into CDP-diacylglycerol. Fifth, CDP-diacylglycerol--glycerol-3-phosphate 3-phosphatidyltransferase synthesizes phosphatidylglycerophosphate (PGP). Sixth, phosphatidylglycerophosphatase and protein-tyrosine phosphatase dephosphorylates PGP to form phosphatidylglycerol (PG). Last, cardiolipin synthase catalyzes the synthesis of cardiolipin by transferring a phosphatidyl group from a second CDP-diacylglycerol to PG. It requires a divalent metal cation cofactor.

Proteins
Glycerol-3-phosphate dehydrogenase [NAD(+)], cytoplasmic (GPD1, P21695); 1-Acyl-sn-glycerol-3-phosphate acyltransferase epsilon (AGPAT5, Q9NUQ2); Phosphatidate cytidylyltransferase 2 (CDS2, O95674); CDP-diacylglycerol--glycerol-3-phosphate 3-phosphatidyltransferase, mitochondrial (PGS1, Q32NB8); Phosphatidylglycerophosphatase and protein-tyrosine phosphatase 1 (PTPMT1, Q8WUK0); Cardiolipin synthase (CRLS1, Q9UJA2); Glycerol-3-phosphate acyltransferase

Genes in the diagram
GPAM

Metabolites
CDP-DG(16:0/18:1(9Z)); Coenzyme A; Cytidine monophosphate; Cytidine triphosphate; Dihydroxyacetone phosphate; Docosahexaenoyl-CoA; Eicosapentaenoyl-CoA; Glycerol 3-phosphate; Hydrogen Ion; LysoPA(20:5(5Z,8Z,11Z,14Z,17Z)/0:0); NAD; NADH; PA(20:5(5Z,8Z,11Z,14Z,17Z)/22:6(4Z,7Z,10Z,13Z,16Z,19Z)); PG(16:0/16:0); Phosphate; Pyrophosphate; Water

Reactions among these elements
1. Dihydroxyacetone phosphate + NADH => Glycerol 3-phosphate + NAD; enzyme: Glycerol-3-phosphate dehydrogenase [NAD(+)], cytoplasmic (GPD1)
2. Eicosapentaenoyl-CoA + Glycerol 3-phosphate => Coenzyme A + LysoPA(20:5(5Z,8Z,11Z,14Z,17Z)/0:0); enzyme: Glycerol-3-phosphate acyltransferase (GPAM)
3. LysoPA(20:5(5Z,8Z,11Z,14Z,17Z)/0:0) + Docosahexaenoyl-CoA => Coenzyme A + PA(20:5(5Z,8Z,11Z,14Z,17Z)/22:6(4Z,7Z,10Z,13Z,16Z,19Z)); enzyme: 1-Acyl-sn-glycerol-3-phosphate acyltransferase epsilon

References
PMID 16678169, PMID 21173190, PMID 22409430, PMID 18238778, PMID 16460752, PMID 24549054, PMID 7772607, PMID 14702039, PMID 17974005